Threonine Degradation in an organism or community that the file does not name
Subsystem of MODELRICHARDS 2016 (fcentler/microbialSim), a genome-scale metabolic model of an organism or community that the file does not name. It holds 3 reactions and 1 gene.

1. L-Threonine:NAD+ oxidoreductase (rxn01068[c0]), EC 1.1.1.103
   L-Threonine + NAD => H+ + NADH + L-2-Amino-acetoacetate  (cytosol)

2. Succinyl-CoA:glycine C-succinyl-transferase(decarboxylating) (rxn00274[c0]), EC 2.3.1.29, 2.3.1.37
   CoA + L-2-Amino-acetoacetate => Acetyl-CoA + Glycine  (cytosol)
   Genes: MMP1574

3. L-Ornithine ammonia-lyase(cyclizing) (rxn00471[c0]), EC 4.3.1.12
   Ornithine => H+ + NH3 + L-Proline  (cytosol)